Organism: Homo sapiens

Associated metabolites
PC(P-16:0/6 keto-PGF1alpha); PC(P-16:0/LTE4); PC(P-16:0/P-16:0); PC(P-16:0/P-18:1(11Z)); PC(P-16:0/P-18:1(9Z)); PC(P-16:0/PGD1); PC(P-16:0/PGD2); PC(P-16:0/PGE1); PC(P-16:0/PGE2); PC(P-16:0/PGF1alpha); PC(P-16:0/PGF2alpha); PC(P-16:0/PGJ2); PC(P-16:0/TXB2); PC(P-18:0/18:1(12Z)-2OH(9,10)); PC(P-18:0/18:1(12Z)-O(9S,10R)); PC(P-18:0/18:1(9Z)-O(12,13)); PC(P-18:0/18:2(10E,12Z)+=O(9)); PC(P-18:0/18:2(9Z,11E)+=O(13)); PC(P-18:0/18:3(10,12,15)-OH(9)); PC(P-18:0/18:3(9,11,15)-OH(13)); PC(P-18:0/20:3(5Z,11Z,14Z)-O(8,9)); PC(P-18:0/20:3(5Z,8Z,11Z)-O(14R,15S)); PC(P-18:0/20:3(5Z,8Z,14Z)-O(11S,12R)); PC(P-18:0/20:3(6,8,11)-OH(5)); PC(P-18:0/20:3(8Z,11Z,14Z)-2OH(5,6)); PC(P-18:0/20:3(8Z,11Z,14Z)-O(5,6)); PC(P-18:0/20:4(5E,8Z,12Z,14Z)-OH(11R)); PC(P-18:0/20:4(5Z,7E,11Z,14Z)-OH(9)); PC(P-18:0/20:4(5Z,8Z,10E,14Z)-OH(12S)); PC(P-18:0/20:4(5Z,8Z,11Z,13E)+=O(15)); PC(P-18:0/20:4(5Z,8Z,11Z,13E)-OH(15S)); PC(P-18:0/20:4(5Z,8Z,11Z,14Z)-OH(16R)); PC(P-18:0/20:4(5Z,8Z,11Z,14Z)-OH(17)); PC(P-18:0/20:4(5Z,8Z,11Z,14Z)-OH(18R)); PC(P-18:0/20:4(5Z,8Z,11Z,14Z)-OH(19S)); PC(P-18:0/20:4(5Z,8Z,11Z,14Z)-OH(20)); PC(P-18:0/20:4(6E,8Z,11Z,13E)-2OH(5S,15S)); PC(P-18:0/20:4(6E,8Z,11Z,14Z)+=O(5)); PC(P-18:0/20:4(6E,8Z,11Z,14Z)-OH(5S)); PC(P-18:0/20:4(6Z,8E,10E,14Z)-2OH(5S,12R)); PC(P-18:0/20:4(7E,9E,11Z,13E)-3OH(5S,6R,15S)); PC(P-18:0/20:4(8Z,11Z,14Z,17Z)-2OH(5S,6R)); PC(P-18:0/20:5(5Z,8Z,10E,14Z,17Z)-OH(12)); PC(P-18:0/20:5(5Z,8Z,11Z,14Z,16E)-OH(18)); PC(P-18:0/20:5(5Z,8Z,11Z,14Z,16E)-OH(18R)); PC(P-18:0/20:5(6E,8Z,11Z,14Z,17Z)-OH(5)); PC(P-18:0/20:5(7Z,9Z,11E,13E,17Z)-3OH(5,6,15)); PC(P-18:0/22:5(4Z,7Z,10Z,13Z,19Z)-O(16,17)); PC(P-18:0/22:6(4Z,7Z,10Z,12E,16Z,19Z)-OH(14)); PC(P-18:0/22:6(4Z,7Z,10Z,13E,15E,19Z)-OH(17)); PC(P-18:0/22:6(4Z,7Z,11E,13Z,15E,19Z)-2OH(10S,17)); PC(P-18:0/22:6(4Z,8Z,10Z,13Z,16Z,19Z)-OH(7)); PC(P-18:0/22:6(5Z,7Z,10Z,13Z,16Z,19Z)-OH(4)); PC(P-18:0/22:6(5Z,8E,10Z,13Z,15E,19Z)-2OH(7S, 17S)); PC(P-18:0/5-iso PGF2VI); PC(P-18:0/6 keto-PGF1alpha); PC(P-18:0/LTE4); PC(P-18:0/P-18:1(11Z)); PC(P-18:0/P-18:1(9Z)); PC(P-18:0/PGD1); PC(P-18:0/PGD2); PC(P-18:0/PGE1); PC(P-18:0/PGE2); PC(P-18:0/PGF1alpha); PC(P-18:0/PGF2alpha); PC(P-18:0/PGJ2); PC(P-18:0/TXB2); PC(P-18:1(11Z)/18:1(12Z)-2OH(9,10)); PC(P-18:1(11Z)/18:1(12Z)-O(9S,10R)); PC(P-18:1(11Z)/18:1(9Z)-O(12,13)); PC(P-18:1(11Z)/18:2(10E,12Z)+=O(9)); PC(P-18:1(11Z)/18:2(9Z,11E)+=O(13)); PC(P-18:1(11Z)/18:3(10,12,15)-OH(9)); PC(P-18:1(11Z)/18:3(9,11,15)-OH(13)); PC(P-18:1(11Z)/20:3(5Z,11Z,14Z)-O(8,9)); PC(P-18:1(11Z)/20:3(5Z,8Z,11Z)-O(14R,15S)); PC(P-18:1(11Z)/20:3(5Z,8Z,14Z)-O(11S,12R)); PC(P-18:1(11Z)/20:3(6,8,11)-OH(5)); PC(P-18:1(11Z)/20:3(8Z,11Z,14Z)-2OH(5,6)); PC(P-18:1(11Z)/20:3(8Z,11Z,14Z)-O(5,6)); PC(P-18:1(11Z)/20:4(5E,8Z,12Z,14Z)-OH(11R)); PC(P-18:1(11Z)/20:4(5Z,7E,11Z,14Z)-OH(9)); PC(P-18:1(11Z)/20:4(5Z,8Z,10E,14Z)-OH(12S)); PC(P-18:1(11Z)/20:4(5Z,8Z,11Z,13E)+=O(15)); PC(P-18:1(11Z)/20:4(5Z,8Z,11Z,13E)-OH(15S)); PC(P-18:1(11Z)/20:4(5Z,8Z,11Z,14Z)-OH(16R)); PC(P-18:1(11Z)/20:4(5Z,8Z,11Z,14Z)-OH(17)); PC(P-18:1(11Z)/20:4(5Z,8Z,11Z,14Z)-OH(18R)); PC(P-18:1(11Z)/20:4(5Z,8Z,11Z,14Z)-OH(19S)); PC(P-18:1(11Z)/20:4(5Z,8Z,11Z,14Z)-OH(20)); PC(P-18:1(11Z)/20:4(6E,8Z,11Z,13E)-2OH(5S,15S)); PC(P-18:1(11Z)/20:4(6E,8Z,11Z,14Z)+=O(5)); PC(P-18:1(11Z)/20:4(6E,8Z,11Z,14Z)-OH(5S)); PC(P-18:1(11Z)/20:4(6Z,8E,10E,14Z)-2OH(5S,12R)); PC(P-18:1(11Z)/20:4(7E,9E,11Z,13E)-3OH(5S,6R,15S)); PC(P-18:1(11Z)/20:4(8Z,11Z,14Z,17Z)-2OH(5S,6R)); PC(P-18:1(11Z)/20:5(5Z,8Z,10E,14Z,17Z)-OH(12)); PC(P-18:1(11Z)/20:5(5Z,8Z,11Z,14Z,16E)-OH(18)); PC(P-18:1(11Z)/20:5(5Z,8Z,11Z,14Z,16E)-OH(18R)); PC(P-18:1(11Z)/20:5(6E,8Z,11Z,14Z,17Z)-OH(5)); PC(P-18:1(11Z)/20:5(7Z,9Z,11E,13E,17Z)-3OH(5,6,15)); PC(P-18:1(11Z)/22:5(4Z,7Z,10Z,13Z,19Z)-O(16,17)); PC(P-18:1(11Z)/22:6(4Z,7Z,10Z,12E,16Z,19Z)-OH(14)); PC(P-18:1(11Z)/22:6(4Z,7Z,10Z,13E,15E,19Z)-OH(17)); PC(P-18:1(11Z)/22:6(4Z,7Z,11E,13Z,15E,19Z)-2OH(10S,17)); PC(P-18:1(11Z)/22:6(4Z,8Z,10Z,13Z,16Z,19Z)-OH(7)); PC(P-18:1(11Z)/22:6(5Z,7Z,10Z,13Z,16Z,19Z)-OH(4)); PC(P-18:1(11Z)/22:6(5Z,8E,10Z,13Z,15E,19Z)-2OH(7S, 17S)); PC(P-18:1(11Z)/5-iso PGF2VI); PC(P-18:1(11Z)/6 keto-PGF1alpha); PC(P-18:1(11Z)/LTE4); PC(P-18:1(11Z)/P-16:0); PC(P-18:1(11Z)/P-18:0); PC(P-18:1(11Z)/P-18:1(11Z)); PC(P-18:1(11Z)/P-18:1(9Z)); PC(P-18:1(11Z)/PGD1); PC(P-18:1(11Z)/PGD2); PC(P-18:1(11Z)/PGE1); PC(P-18:1(11Z)/PGE2); PC(P-18:1(11Z)/PGF1alpha); PC(P-18:1(11Z)/PGF2alpha); PC(P-18:1(11Z)/PGJ2); PC(P-18:1(11Z)/TXB2); PC(P-18:1(9Z)/18:1(12Z)-2OH(9,10)); PC(P-18:1(9Z)/18:1(12Z)-O(9S,10R)); PC(P-18:1(9Z)/18:1(9Z)-O(12,13)); PC(P-18:1(9Z)/18:2(10E,12Z)+=O(9)); PC(P-18:1(9Z)/18:2(9Z,11E)+=O(13)); PC(P-18:1(9Z)/18:3(10,12,15)-OH(9)); PC(P-18:1(9Z)/18:3(9,11,15)-OH(13)); PC(P-18:1(9Z)/20:3(5Z,11Z,14Z)-O(8,9)); PC(P-18:1(9Z)/20:3(5Z,8Z,11Z)-O(14R,15S)); PC(P-18:1(9Z)/20:3(5Z,8Z,14Z)-O(11S,12R)); PC(P-18:1(9Z)/20:3(6,8,11)-OH(5)); PC(P-18:1(9Z)/20:3(8Z,11Z,14Z)-2OH(5,6)); PC(P-18:1(9Z)/20:3(8Z,11Z,14Z)-O(5,6)); PC(P-18:1(9Z)/20:4(5E,8Z,12Z,14Z)-OH(11R)); PC(P-18:1(9Z)/20:4(5Z,7E,11Z,14Z)-OH(9)); PC(P-18:1(9Z)/20:4(5Z,8Z,10E,14Z)-OH(12S)); PC(P-18:1(9Z)/20:4(5Z,8Z,11Z,13E)+=O(15)); PC(P-18:1(9Z)/20:4(5Z,8Z,11Z,13E)-OH(15S)); PC(P-18:1(9Z)/20:4(5Z,8Z,11Z,14Z)-OH(16R)); PC(P-18:1(9Z)/20:4(5Z,8Z,11Z,14Z)-OH(17)); PC(P-18:1(9Z)/20:4(5Z,8Z,11Z,14Z)-OH(18R)); PC(P-18:1(9Z)/20:4(5Z,8Z,11Z,14Z)-OH(19S)); PC(P-18:1(9Z)/20:4(5Z,8Z,11Z,14Z)-OH(20)); PC(P-18:1(9Z)/20:4(6E,8Z,11Z,13E)-2OH(5S,15S)); PC(P-18:1(9Z)/20:4(6E,8Z,11Z,14Z)+=O(5)); PC(P-18:1(9Z)/20:4(6E,8Z,11Z,14Z)-OH(5S)); PC(P-18:1(9Z)/20:4(6Z,8E,10E,14Z)-2OH(5S,12R)); PC(P-18:1(9Z)/20:4(7E,9E,11Z,13E)-3OH(5S,6R,15S)); PC(P-18:1(9Z)/20:4(8Z,11Z,14Z,17Z)-2OH(5S,6R)); PC(P-18:1(9Z)/20:5(5Z,8Z,10E,14Z,17Z)-OH(12)); PC(P-18:1(9Z)/20:5(5Z,8Z,11Z,14Z,16E)-OH(18)); PC(P-18:1(9Z)/20:5(5Z,8Z,11Z,14Z,16E)-OH(18R)); PC(P-18:1(9Z)/20:5(6E,8Z,11Z,14Z,17Z)-OH(5)); PC(P-18:1(9Z)/20:5(7Z,9Z,11E,13E,17Z)-3OH(5,6,15)); PC(P-18:1(9Z)/22:5(4Z,7Z,10Z,13Z,19Z)-O(16,17)); PC(P-18:1(9Z)/22:6(4Z,7Z,10Z,12E,16Z,19Z)-OH(14)); PC(P-18:1(9Z)/22:6(4Z,7Z,10Z,13E,15E,19Z)-OH(17)); PC(P-18:1(9Z)/22:6(4Z,7Z,11E,13Z,15E,19Z)-2OH(10S,17)); PC(P-18:1(9Z)/22:6(4Z,8Z,10Z,13Z,16Z,19Z)-OH(7)); PC(P-18:1(9Z)/22:6(5Z,7Z,10Z,13Z,16Z,19Z)-OH(4)); PC(P-18:1(9Z)/22:6(5Z,8E,10Z,13Z,15E,19Z)-2OH(7S, 17S)); PC(P-18:1(9Z)/5-iso PGF2VI); PC(P-18:1(9Z)/6 keto-PGF1alpha); PC(P-18:1(9Z)/LTE4); PC(P-18:1(9Z)/P-16:0); PC(P-18:1(9Z)/P-18:0); PC(P-18:1(9Z)/P-18:1(11Z)); PC(P-18:1(9Z)/P-18:1(9Z)); PC(P-18:1(9Z)/PGD1); PC(P-18:1(9Z)/PGD2); PC(P-18:1(9Z)/PGE1); PC(P-18:1(9Z)/PGE2); PC(P-18:1(9Z)/PGF1alpha); PC(P-18:1(9Z)/PGF2alpha); PC(P-18:1(9Z)/PGJ2); PC(P-18:1(9Z)/TXB2); PC(PGD1/14:0); PC(PGD1/14:1(9Z)); PC(PGD1/16:0); PC(PGD1/16:1(9Z)); PC(PGD1/17:0); PC(PGD1/18:0); PC(PGD1/18:1(11Z)); PC(PGD1/18:1(9Z)); PC(PGD1/18:2(9Z,12Z)); PC(PGD1/18:3(6Z,9Z,12Z)); PC(PGD1/18:3(9Z,12Z,15Z)); PC(PGD1/18:4(6Z,9Z,12Z,15Z)); PC(PGD1/20:0); PC(PGD1/20:1(11Z)); PC(PGD1/20:2(11Z,14Z)); PC(PGD1/20:3(5Z,8Z,11Z)); PC(PGD1/20:3(8Z,11Z,14Z)); PC(PGD1/20:4(5Z,8Z,11Z,14Z)); PC(PGD1/20:4(8Z,11Z,14Z,17Z)); PC(PGD1/20:5(5Z,8Z,11Z,14Z,17Z)); PC(PGD1/22:0); PC(PGD1/22:1(13Z)); PC(PGD1/22:2(13Z,16Z)); PC(PGD1/22:3(10Z,13Z,16Z)); PC(PGD1/22:4(7Z,10Z,13Z,16Z)); PC(PGD1/22:5(4Z,7Z,10Z,13Z,16Z)); PC(PGD1/22:5(7Z,10Z,13Z,16Z,19Z)); PC(PGD1/22:6(4Z,7Z,10Z,13Z,16Z,19Z)); PC(PGD1/24:0); PC(PGD1/24:1(15Z)); PC(PGD1/2:0); PC(PGD1/DiMe(11,3)); PC(PGD1/DiMe(11,5)); PC(PGD1/DiMe(13,5)); PC(PGD1/DiMe(9,3)); PC(PGD1/DiMe(9,5)); PC(PGD1/P-16:0); PC(PGD1/P-18:0); PC(PGD1/P-18:1(11Z)); PC(PGD1/P-18:1(9Z)); PC(PGD2/14:0); PC(PGD2/14:1(9Z)); PC(PGD2/15:0); PC(PGD2/16:0); PC(PGD2/16:1(9Z)); PC(PGD2/17:0); PC(PGD2/18:0); PC(PGD2/18:1(11Z)); PC(PGD2/18:1(9Z)); PC(PGD2/18:2(9Z,12Z)); PC(PGD2/18:3(6Z,9Z,12Z)); PC(PGD2/18:3(9Z,12Z,15Z)); PC(PGD2/18:4(6Z,9Z,12Z,15Z)); PC(PGD2/20:0); PC(PGD2/20:1(11Z)); PC(PGD2/20:2(11Z,14Z)); PC(PGD2/20:3(5Z,8Z,11Z)); PC(PGD2/20:3(8Z,11Z,14Z)); PC(PGD2/20:4(5Z,8Z,11Z,14Z)); PC(PGD2/20:4(8Z,11Z,14Z,17Z)); PC(PGD2/20:5(5Z,8Z,11Z,14Z,17Z)); PC(PGD2/22:0); PC(PGD2/22:1(13Z)); PC(PGD2/22:2(13Z,16Z)); PC(PGD2/22:3(10Z,13Z,16Z)); PC(PGD2/22:4(7Z,10Z,13Z,16Z)); PC(PGD2/22:5(4Z,7Z,10Z,13Z,16Z)); PC(PGD2/22:5(7Z,10Z,13Z,16Z,19Z)); PC(PGD2/22:6(4Z,7Z,10Z,13Z,16Z,19Z)); PC(PGD2/24:0); PC(PGD2/24:1(15Z)); PC(PGD2/2:0); PC(PGD2/DiMe(11,3)); PC(PGD2/DiMe(11,5)); PC(PGD2/DiMe(13,5)); PC(PGD2/DiMe(9,3)); PC(PGD2/DiMe(9,5)); PC(PGD2/P-16:0); PC(PGD2/P-18:0); PC(PGD2/P-18:1(11Z)); PC(PGD2/P-18:1(9Z)); PC(PGE1/14:0); PC(PGE1/14:1(9Z)); PC(PGE1/15:0); PC(PGE1/16:0); PC(PGE1/16:1(9Z)); PC(PGE1/17:0); PC(PGE1/18:0); PC(PGE1/18:1(11Z)); PC(PGE1/18:1(9Z)); PC(PGE1/18:2(9Z,12Z)); PC(PGE1/18:3(6Z,9Z,12Z)); PC(PGE1/18:3(9Z,12Z,15Z)); PC(PGE1/18:4(6Z,9Z,12Z,15Z)); PC(PGE1/20:0); PC(PGE1/20:1(11Z)); PC(PGE1/20:2(11Z,14Z)); PC(PGE1/20:3(5Z,8Z,11Z)); PC(PGE1/20:3(8Z,11Z,14Z)); PC(PGE1/20:4(5Z,8Z,11Z,14Z)); PC(PGE1/20:4(8Z,11Z,14Z,17Z)); PC(PGE1/20:5(5Z,8Z,11Z,14Z,17Z)); PC(PGE1/22:0); PC(PGE1/22:1(13Z)); PC(PGE1/22:2(13Z,16Z)); PC(PGE1/22:3(10Z,13Z,16Z)); PC(PGE1/22:4(7Z,10Z,13Z,16Z)); PC(PGE1/22:5(4Z,7Z,10Z,13Z,16Z)); PC(PGE1/22:5(7Z,10Z,13Z,16Z,19Z)); PC(PGE1/22:6(4Z,7Z,10Z,13Z,16Z,19Z)); PC(PGE1/24:0); PC(PGE1/24:1(15Z)); PC(PGE1/2:0); PC(PGE1/DiMe(11,3)); PC(PGE1/DiMe(11,5)); PC(PGE1/DiMe(13,5)); PC(PGE1/DiMe(9,3)); PC(PGE1/DiMe(9,5)); PC(PGE1/P-16:0); PC(PGE1/P-18:0); PC(PGE1/P-18:1(11Z)); PC(PGE1/P-18:1(9Z)); PC(PGE2/14:0); PC(PGE2/14:1(9Z)); PC(PGE2/15:0); PC(PGE2/16:0); PC(PGE2/16:1(9Z)); PC(PGE2/17:0); PC(PGE2/18:0); PC(PGE2/18:1(11Z)); PC(PGE2/18:1(9Z)); PC(PGE2/18:2(9Z,12Z)); PC(PGE2/18:3(6Z,9Z,12Z)); PC(PGE2/18:3(9Z,12Z,15Z)); PC(PGE2/18:4(6Z,9Z,12Z,15Z)); PC(PGE2/20:0); PC(PGE2/20:1(11Z)); PC(PGE2/20:2(11Z,14Z)); PC(PGE2/20:3(5Z,8Z,11Z)); PC(PGE2/20:3(8Z,11Z,14Z)); PC(PGE2/20:4(5Z,8Z,11Z,14Z)); PC(PGE2/20:4(8Z,11Z,14Z,17Z)); PC(PGE2/20:5(5Z,8Z,11Z,14Z,17Z)); PC(PGE2/22:0); PC(PGE2/22:1(13Z)); PC(PGE2/22:2(13Z,16Z)); PC(PGE2/22:3(10Z,13Z,16Z)); PC(PGE2/22:4(7Z,10Z,13Z,16Z)); PC(PGE2/22:5(4Z,7Z,10Z,13Z,16Z)); PC(PGE2/22:5(7Z,10Z,13Z,16Z,19Z)); PC(PGE2/22:6(4Z,7Z,10Z,13Z,16Z,19Z)); PC(PGE2/24:0); PC(PGE2/24:1(15Z)); PC(PGE2/2:0); PC(PGE2/DiMe(11,3)); PC(PGE2/DiMe(11,5)); PC(PGE2/DiMe(13,5)); PC(PGE2/DiMe(9,3)); PC(PGE2/DiMe(9,5)); PC(PGE2/P-16:0); PC(PGE2/P-18:0); PC(PGE2/P-18:1(11Z)); PC(PGE2/P-18:1(9Z)); PC(PGF1alpha/14:0); PC(PGF1alpha/14:1(9Z)); PC(PGF1alpha/15:0); PC(PGF1alpha/16:0); PC(PGF1alpha/16:1(9Z)); PC(PGF1alpha/17:0); PC(PGF1alpha/18:0); PC(PGF1alpha/18:1(11Z)); PC(PGF1alpha/18:1(9Z)); PC(PGF1alpha/18:2(9Z,12Z)); PC(PGF1alpha/18:3(6Z,9Z,12Z)); PC(PGF1alpha/18:3(9Z,12Z,15Z)); PC(PGF1alpha/18:4(6Z,9Z,12Z,15Z)); PC(PGF1alpha/20:0); PC(PGF1alpha/20:1(11Z)); PC(PGF1alpha/20:2(11Z,14Z)); PC(PGF1alpha/20:3(5Z,8Z,11Z)); PC(PGF1alpha/20:3(8Z,11Z,14Z)); PC(PGF1alpha/20:4(5Z,8Z,11Z,14Z)); PC(PGF1alpha/20:4(8Z,11Z,14Z,17Z)); PC(PGF1alpha/20:5(5Z,8Z,11Z,14Z,17Z)); PC(PGF1alpha/22:0); PC(PGF1alpha/22:1(13Z)); PC(PGF1alpha/22:2(13Z,16Z)); PC(PGF1alpha/22:3(10Z,13Z,16Z)); PC(PGF1alpha/22:4(7Z,10Z,13Z,16Z)); PC(PGF1alpha/22:5(4Z,7Z,10Z,13Z,16Z)); PC(PGF1alpha/22:5(7Z,10Z,13Z,16Z,19Z)); PC(PGF1alpha/22:6(4Z,7Z,10Z,13Z,16Z,19Z)); PC(PGF1alpha/24:0); PC(PGF1alpha/24:1(15Z)); PC(PGF1alpha/2:0); PC(PGF1alpha/DiMe(11,3)); PC(PGF1alpha/DiMe(11,5)); PC(PGF1alpha/DiMe(13,5)); PC(PGF1alpha/DiMe(9,3)); PC(PGF1alpha/DiMe(9,5)); PC(PGF1alpha/P-16:0); PC(PGF1alpha/P-18:0); PC(PGF1alpha/P-18:1(11Z)); PC(PGF1alpha/P-18:1(9Z)); PC(PGF2alpha/14:0); PC(PGF2alpha/14:1(9Z)); PC(PGF2alpha/15:0); PC(PGF2alpha/16:0); PC(PGF2alpha/16:1(9Z)); PC(PGF2alpha/17:0); PC(PGF2alpha/18:0); PC(PGF2alpha/18:1(11Z)); PC(PGF2alpha/18:1(9Z)); PC(PGF2alpha/18:2(9Z,12Z)); PC(PGF2alpha/18:3(6Z,9Z,12Z)); PC(PGF2alpha/18:3(9Z,12Z,15Z)); PC(PGF2alpha/18:4(6Z,9Z,12Z,15Z)); PC(PGF2alpha/20:0); PC(PGF2alpha/20:1(11Z)); PC(PGF2alpha/20:2(11Z,14Z)); PC(PGF2alpha/20:3(5Z,8Z,11Z)); PC(PGF2alpha/20:3(8Z,11Z,14Z)); PC(PGF2alpha/20:4(5Z,8Z,11Z,14Z)); PC(PGF2alpha/20:4(8Z,11Z,14Z,17Z)); PC(PGF2alpha/20:5(5Z,8Z,11Z,14Z,17Z)); PC(PGF2alpha/22:0); PC(PGF2alpha/22:1(13Z)); PC(PGF2alpha/22:2(13Z,16Z)); PC(PGF2alpha/22:3(10Z,13Z,16Z)); PC(PGF2alpha/22:4(7Z,10Z,13Z,16Z)); PC(PGF2alpha/22:5(4Z,7Z,10Z,13Z,16Z)); PC(PGF2alpha/22:5(7Z,10Z,13Z,16Z,19Z)); PC(PGF2alpha/22:6(4Z,7Z,10Z,13Z,16Z,19Z)); PC(PGF2alpha/24:0); PC(PGF2alpha/24:1(15Z)); PC(PGF2alpha/2:0); PC(PGF2alpha/DiMe(11,3)); PC(PGF2alpha/DiMe(11,5)); PC(PGF2alpha/DiMe(13,5)); PC(PGF2alpha/DiMe(9,3)); PC(PGF2alpha/DiMe(9,5)); PC(PGF2alpha/P-16:0); PC(PGF2alpha/P-18:0); PC(PGF2alpha/P-18:1(11Z)); PC(PGF2alpha/P-18:1(9Z)); PC(PGJ2/14:0); PC(PGJ2/14:1(9Z)); PC(PGJ2/15:0); PC(PGJ2/16:0); PC(PGJ2/16:1(9Z)); PC(PGJ2/17:0); PC(PGJ2/18:0); PC(PGJ2/18:1(11Z)); PC(PGJ2/18:1(9Z)); PC(PGJ2/18:2(9Z,12Z)); PC(PGJ2/18:3(6Z,9Z,12Z)); PC(PGJ2/18:3(9Z,12Z,15Z)); PC(PGJ2/18:4(6Z,9Z,12Z,15Z)); PC(PGJ2/20:0); PC(PGJ2/20:1(11Z)); PC(PGJ2/20:2(11Z,14Z)); PC(PGJ2/20:3(5Z,8Z,11Z)); PC(PGJ2/20:3(8Z,11Z,14Z)); PC(PGJ2/20:4(5Z,8Z,11Z,14Z)); PC(PGJ2/20:4(8Z,11Z,14Z,17Z)); PC(PGJ2/20:5(5Z,8Z,11Z,14Z,17Z)); PC(PGJ2/22:0); PC(PGJ2/22:1(13Z)); PC(PGJ2/22:2(13Z,16Z)); PC(PGJ2/22:3(10Z,13Z,16Z)); PC(PGJ2/22:4(7Z,10Z,13Z,16Z)); PC(PGJ2/22:5(4Z,7Z,10Z,13Z,16Z)); PC(PGJ2/22:5(7Z,10Z,13Z,16Z,19Z)); PC(PGJ2/22:6(4Z,7Z,10Z,13Z,16Z,19Z)); PC(PGJ2/24:0); PC(PGJ2/24:1(15Z)); PC(PGJ2/2:0); PC(PGJ2/DiMe(11,3)); PC(PGJ2/DiMe(11,5)); PC(PGJ2/DiMe(13,5)); PC(PGJ2/DiMe(9,3)); PC(PGJ2/DiMe(9,5)); PC(PGJ2/P-16:0); PC(PGJ2/P-18:0); PC(PGJ2/P-18:1(11Z)); PC(PGJ2/P-18:1(9Z)); PC(TXB2/14:0); PC(TXB2/14:1(9Z)); PC(TXB2/15:0); PC(TXB2/16:0); PC(TXB2/16:1(9Z)); PC(TXB2/17:0); PC(TXB2/18:0); PC(TXB2/18:1(11Z)); PC(TXB2/18:1(9Z)); PC(TXB2/18:2(9Z,12Z)); PC(TXB2/18:3(6Z,9Z,12Z)); PC(TXB2/18:3(9Z,12Z,15Z)); PC(TXB2/18:4(6Z,9Z,12Z,15Z)); PC(TXB2/20:0); PC(TXB2/20:1(11Z)); PC(TXB2/20:2(11Z,14Z)); PC(TXB2/20:3(5Z,8Z,11Z)); PC(TXB2/20:3(8Z,11Z,14Z)); PC(TXB2/20:4(5Z,8Z,11Z,14Z)); PC(TXB2/20:4(8Z,11Z,14Z,17Z)); PC(TXB2/20:5(5Z,8Z,11Z,14Z,17Z)); PC(TXB2/22:0); PC(TXB2/22:1(13Z)); PC(TXB2/22:2(13Z,16Z)); PC(TXB2/22:3(10Z,13Z,16Z)); PC(TXB2/22:4(7Z,10Z,13Z,16Z)); PC(TXB2/22:5(4Z,7Z,10Z,13Z,16Z)); PC(TXB2/22:5(7Z,10Z,13Z,16Z,19Z)); PC(TXB2/22:6(4Z,7Z,10Z,13Z,16Z,19Z)); PC(TXB2/24:0); PC(TXB2/24:1(15Z)); PC(TXB2/2:0); PC(TXB2/DiMe(11,3)); PC(TXB2/DiMe(11,5)); PC(TXB2/DiMe(13,5)); PC(TXB2/DiMe(9,3)); PC(TXB2/DiMe(9,5)); PC(TXB2/P-16:0); PC(TXB2/P-18:0); PC(TXB2/P-18:1(11Z)); PC(TXB2/P-18:1(9Z))

Gene Ontology
Function: cation binding; arf gtpase activator activity; small gtpase regulator activity; gtpase regulator activity; nucleoside-triphosphatase regulator activity; enzyme regulator activity; zinc ion binding; transition metal ion binding; binding; metal ion binding; ion binding
Process: regulation of arf gtpase activity; regulation of ras gtpase activity; regulation of gtpase activity; regulation of gtp catabolic process; regulation of purine nucleotide catabolic process; regulation of nucleotide catabolic process; regulation of nucleotide metabolic process; regulation of nucleobase, nucleoside, nucleotide and nucleic acid metabolic process; regulation of cellular metabolic process; biological regulation; regulation of biological process; regulation of metabolic process

References
PMID 14702039, PMID 15489334, PMID 19608861, PMID 18669648, PMID 19690332, PMID 15302935, PMID 19413330, PMID 11780052, PMID 16964243, PMID 17974005, PMID 18220336, PMID 17287340

Protein: ADP-ribosylation factor GTPase-activating protein 1 (gene ARFGAP1, UniProt Q8N6T3, HMDBP08305, locus 20q13.33); also called ADP-ribosylation factor 1 GTPase-activating protein, ARF GAP 1, ARF1 GAP, ARF1-directed GTPase-activating protein (part 10 of 10)